AGORA2 Bacteroides eggerthii 1 2 48FAA: Arginine and proline metabolism
Organism: Bacteroides eggerthii 1 2 48FAA
18 reactions and 18 genes.

- N(2)-acetyl-L-ornithine + Carbamoyl phosphate → N-Acetyl-L-citrulline + phosphate in the cytosol. N-acetylornithine carbamoyltransferase (EC 2.1.3.9), encoded by 665953.3.peg.716. MetaNetX MNXR8742.
- N(2)-acetyl-L-ornithine + 2-Oxoglutarate ⇌ 2-acetamido-5-oxopentanoate + L-glutamate in the cytosol. acetylornithine transaminase (EC 2.6.1.11), encoded by 665953.3.3637_7.peg. MetaNetX MNXR30610.
- ATP + L-glutamate → ADP + L-Glutamate 5-phosphate in the cytosol. glutamate 5-kinase (EC 2.7.2.11), encoded by 665953.3.714.peg. MetaNetX MNXR32778.
- L-Glutamate 5-phosphate + H+ + NADPH ⇌ L-Glutamate 5-semialdehyde + NADP+ + phosphate in the cytosol. Glutamate-5-semialdehyde dehydrogenase, reversible (EC 1.2.1.41), encoded by 665953.3.peg.715. MetaNetX MNXR2454.
- N(2)-acetyl-L-ornithine + L-glutamate ⇌ N-acetyl-L-glutamate(2-) + Ornithine in the cytosol. ornithine transacetylase (EC 2.3.1.35), encoded by 665953.3.821_17.peg. MetaNetX MNXR32051.
- N-acetyl-L-glutamate(2-) + ATP → N-acetyl-L-gamma-glutamyl phosphate(3-) + ADP in the cytosol. acetylglutamate kinase (EC 2.7.2.8), encoded by 665953.3.peg.877. MetaNetX MNXR382.
- Ornithine + Succinate → H2O + N2-Succinyl-L-ornithine in the cytosol. putative succinylornthine synthesis (hypothetical reaction), no gene assigned.
- L-arginine + H+ → agmatinium(2+) + CO2 in the cytosol. arginine decarboxylase (EC 4.1.1.19), encoded by 665953.3.peg.878. MetaNetX MNXR778.
- agmatinium(2+) + H2O → N-Carbamoylputrescine + Ammonium in the cytosol. Agmantine deiminase (EC 3.5.3.12), encoded by 665953.3.peg.3453. MetaNetX MNXR81576.
- H2O + 2 H+ + N-Carbamoylputrescine → CO2 + Ammonium + Putrescine in the cytosol. N-Carbamoylputrescine amidase (EC 3.5.1.53), encoded by 665953.3.peg.3455. MetaNetX MNXR82011.
- 2-Oxoglutarate + erythro-4-hydroxy-L-glutamate(1-) → 4-hydroxy-2-oxoglutarate(2-) + L-glutamate in the cytosol. L-Erythro-4-Hydroxyglutamate:2-Oxoglutarate Aminotransferase (EC 2.6.1.1), encoded by 665953.3.peg.1984 or 665953.3.peg.2625 or 665953.3.peg.3096 or 665953.3.peg.3540. MetaNetX MNXR33771.
- 4-hydroxy-2-oxoglutarate(2-) ⇌ glyoxylate + Pyruvate in the cytosol. 2-dehydro-3-deoxy-phosphogluconate aldolase (EC 4.1.2.14), encoded by 665953.3.peg.3114. MetaNetX MNXR1487.
- 5-Methylthioadenosine + H2O → 5-Methylthio-D-ribose + Adenine in the cytosol. methylthioadenosine nucleosidase (EC 3.2.2.16), encoded by 665953.3.peg.2196 or 665953.3.peg.2870. MetaNetX MNXR3638.
- NADP+ + L-proline ⇌ 1-Pyrroline-5-carboxylate + 2 H+ + NADPH in the cytosol. L-ProlineNADP+ 5-oxidoreductase (EC 1.5.1.2), encoded by 665953.3.peg.3640. MetaNetX MNXR7299.
- NAD+ + L-proline → 1-Pyrroline-5-carboxylate + 2 H+ + NADH in the cytosol. L-ProlineNAD+ 5-Oxidoreductase (EC 1.5.1.2, 1.5.99.8), encoded by 665953.3.peg.3640. Rhea 14108; KEGG R01248; MetaNetX MNXR102303.
- Acetyl-CoA + Spermidine → N(1)-acetylspermidinium(2+) + CoA + H+ in the cytosol. Spermidine acetyltransferase (EC 2.3.1.57), encoded by 665953.3.peg.2623. MetaNetX MNXR104491.
- Acetyl-CoA + Spermidine → CoA + H+ + N(8)-acetylspermidinium(2+) in the cytosol. Spermidine acetyltransferase (N8) (EC 2.3.1.57, 2.6.1.29), encoded by 665953.3.peg.2623. MetaNetX MNXR104492.
- H2O + N-succinyl-L-citrulline → L-citrulline + H+ + Succinate in the cytosol. N-succinyl-L-citrulline desuccinylase (spontaneous), no gene assigned.